O-GLYCAN SYNTHESIS in an organism or community that the file does not name
Subsystem of AUG15_reduced_model_CF_ZeLa_P4_Bio144 (LewisLabUCSD/iCHO3K), a genome-scale metabolic model of an organism or community that the file does not name. It holds 9 reactions and 28 genes.

1. Core 2 acetylglucosaminyltransferase, Golgi apparatus (CORE2GTg), EC 2.4.1.102
   udp-n-acetyl-d-glucosamine + t antigen (core 1) => H+ + udp c9h11n2o12p2 + core2 g  (Golgi apparatus)
   Genes: Gcnt1 or Gcnt3 or Gcnt4

2. Core 3 beta-GlcNAc-transferase, Golgi apparatus (CORE3GTg), EC 2.4.1.147
   udp-n-acetyl-d-glucosamine + tn antigen g => H+ + udp c9h11n2o12p2 + core3 g  (Golgi apparatus)
   Genes: B3gnt6

3. Core 4 beta6-GalNAc-transferase, Golgi apparatus (CORE4GTg), EC 2.4.1.148
   udp-n-acetyl-d-glucosamine + core3 g => H+ + udp c9h11n2o12p2 + core4 g  (Golgi apparatus)
   Genes: Gcnt3

4. Core 6 beta-GlcNAc-transferase A, Golgi apparatus (CORE6GTg)
   udp-n-acetyl-d-glucosamine + tn antigen g => H+ + udp c9h11n2o12p2 + core6 g  (Golgi apparatus)
   Genes: Gcnt1

5. N-acetylgalactosamine 4-beta-galactosyltransferase, Golgi apparatus (N4Tg)
   udpgalactose + core6 g => H+ + udp c9h11n2o12p2 + f1alpha  (Golgi apparatus)
   Genes: B4galt5

6. GalNAc transferase, Golgi apparatus (GALNTg)
   udp-n-acetyl-d-galactosamine + protein-linked serine or threonine residue (o-glycosylation site) => H+ + udp c9h11n2o12p2 + tn antigen g  (Golgi apparatus)
   Genes: Galnt6 or Galnt1 or Galnt2 or Galnt13 or Galnt8 or Galnt7 or Galnt15 or Galnt3 or Galnt9 or Galnt10 or Galnt5 or Galnt11 or Galnt12 or LOC100765247 or Galnt14 or Galnt18 or Galnt16 or Galnt17 or Galntl6

7. N-acetylgalactosamine 3-beta-galactosyltransferase, Golgi apparatus (N3Tg), EC 2.4.1.122
   udpgalactose + tn antigen g => H+ + udp c9h11n2o12p2 + t antigen (core 1)  (Golgi apparatus)
   Genes: C1galt1

8. GlcNAc transferase, Golgi apparatus (GLCNCTg)
   udp-n-acetyl-d-glucosamine + protein-linked serine or threonine residue (o-glycosylation site) => H+ + udp c9h11n2o12p2 + bigg id not found in bigg  (Golgi apparatus)
   Genes: Eogt or Ogt

9. O-GlcNAcase (OGLNA)
   h2o + bigg id not found in bigg => protein-linked serine or threonine residue (o-glycosylation site) + n-acetyl-d-glucosamine  (Golgi apparatus)
   Genes: Oga